L_lactis_3A (DriesClose/Validation-PaRMMoSaHN): phosphatidylcholine biosynthesis II
Organism: an organism or community that the file does not name
9 reactions and 2 genes.

1. CTP:choline-phosphate cytidylyltransferase (rxn01380_c0), EC 2.7.7.15
   CTP + Phosphocholine ⇌ PPi + CDPcholine  (cytosol)
   KEGG R01890; MetaNetX MNXR96686

2. CDP-choline:1,2-diacyl-sn-glycerol cholinephosphotransferase (rxn05971_c0), EC 2.7.8.2, 2.7.8.16
   CDPcholine + 1,2-Diacyl-sn-glycerol → H+ + CMP + Lecithin  (cytosol)
   Genes: EABAIN_09780
   KEGG R01321; MetaNetX MNXR106923

3. CDP-choline:1-alkyl-2-acetylglycerol cholinephosphotransferase (rxn06652_c0), EC 2.7.8.2, 2.7.8.16
   CDPcholine + 1-Alkyl-2-acetyl-sn-glycerol ⇌ H+ + CMP + 2-Acetyl-1-alkyl-sn-glycero-3-phosphocholine  (cytosol)
   Genes: EABAIN_09780
   KEGG R04321; MetaNetX MNXR108810

4. rxn07266 (rxn07266_c0), EC 2.7.8.2, 2.7.8.16
   CDPcholine + 1-Alkyl-2-acylglycerol ⇌ H+ + CMP + 1-Radyl-2-acyl-sn-glycero-3-phosphocholine  (cytosol)
   Genes: EABAIN_09780
   MetaNetX MNXR95531

5. CTP:choline-phosphate cytidylyltransferase (rxn01885_c0), EC 2.7.7.15
   CTP + 2-Trimethylaminoethylphosphonate ⇌ PPi + CMP-2-trimethylaminoethylphosphonate  (cytosol)
   KEGG R02590; MetaNetX MNXR107600

6. CMP-N-trimethyl-2-aminoethylphosphonate:1,2-diacylglycerol cholinephosphotransferase (rxn06812_c0), EC 2.7.8.2, 2.7.8.16
   CMP-2-trimethylaminoethylphosphonate + 1,2-Diacyl-sn-glycerol ⇌ H+ + CMP + Diacylglyceryl-2-trimethylaminoethylphosphonate  (cytosol)
   Genes: EABAIN_09780
   KEGG R04922; MetaNetX MNXR109221

7. S-Adenosyl-L-methionine:ethanolamine-phosphate N-methyltransferase (rxn01478_c0), EC 2.1.1.103
   S-Adenosyl-L-methionine + Phosphoethanolamine ⇌ H+ + S-Adenosyl-homocysteine + N-Methylethanolamine phosphate  (cytosol)
   Genes: EABAIN_05290
   KEGG R02037; MetaNetX MNXR105345

8. S-Adenosyl-L-methionine:phosphodimethylethanolamine N-methyltransferase (rxn04682_c0), EC 2.1.1.103
   H+ + S-Adenosyl-homocysteine + Phosphocholine → S-Adenosyl-L-methionine + Phosphodimethylethanolamine  (cytosol)
   Genes: EABAIN_05290
   KEGG R06869; MetaNetX MNXR105386

9. S-Adenosyl-L-methionine:methylethanolamine phosphate N-methyltransferase (rxn04681_c0), EC 2.1.1.103
   S-Adenosyl-L-methionine + N-Methylethanolamine phosphate → H+ + S-Adenosyl-homocysteine + Phosphodimethylethanolamine  (cytosol)
   Genes: EABAIN_05290
   KEGG R06868; MetaNetX MNXR105385

Genes: EABAIN_05290, EABAIN_09780